adenine salvage in an organism or community that the file does not name
Subsystem of filtered-Reactions.tbl (DriesClose/Validation-PaRMMoSaHN), a genome-scale metabolic model of an organism or community that the file does not name. It holds 5 reactions and 3 genes.

1. Adenine aminohydrolase (rxn00926_c0), EC 3.5.4.2
   H+ + H2O + Adenine => NH3 + HYXN  (cytosol)
   Genes: NOEMGP_01435

2. AMP:diphosphate phospho-D-ribosyltransferase (rxn00139_c0), EC 2.4.2.7
   PRPP + Adenine => H+ + AMP + PPi  (cytosol)
   Genes: NOEMGP_18000

3. GMP:diphosphate 5-phospho-alpha-D-ribosyltransferase (rxn00915_c0), EC 2.4.2.22
   PRPP + Guanine => H+ + PPi + GMP  (cytosol)
   Genes: NOEMGP_08890 or NOEMGP_18000

4. 1-(5'-Phosphoribosyl)-5-amino-4-imidazolecarboxamide:pyrophosphate phosphoribosyltransferase (rxn03039_c0), EC 2.4.2.7
   PRPP + 5-Amino-4-imidazolecarboxyamide => H+ + PPi + AICAR  (cytosol)
   Genes: NOEMGP_18000

5. adenine phosphoribosyltransferase (rxn12778_c0), EC 2.4.2.7
   H+ + PPi + AICAR <=> PRPP + C04051  (cytosol)
   Genes: NOEMGP_18000